A KEGG organism pathway
Organism: Thermomonas sp. HDW16 (Prokaryotes > Bacteria > other Gammaproteobacteria > Thermomonas) (part 1 of 2)
Projected from a reference pathway through KEGG orthologs, so not all of it need apply to this organism.

[Reaction sequence 1]
Step 1: Oxaloacetate + Propanoyl-CoA <=> 2-Methylcitrate. 2-Methylcitrate + CoA <=> Propanoyl-CoA + Oxaloacetate + H2O (R00931, EC 2.3.3.5). Catalysed by 2-methylcitrate synthase: prpC (G7079_11080).
Step 2: 2-Methylcitrate <=> 2-Methyl-trans-aconitate. 2-Methylcitrate <=> 2-Methyl-trans-aconitate + H2O (R11263, EC 4.2.1.117). Catalysed by 2-methylcitrate dehydratase (2-methyl-trans-aconitate forming): acnD (G7079_13085).
Step 3: 2-Methyl-trans-aconitate <=> (Z)-But-2-ene-1,2,3-tricarboxylate (R11264, EC 5.3.3.-). Catalysed by 2-methylaconitate isomerase: prpF (G7079_13090).
Step 4: (Z)-But-2-ene-1,2,3-tricarboxylate <=> (2S,3R)-3-Hydroxybutane-1,2,3-tricarboxylate. (2S,3R)-3-Hydroxybutane-1,2,3-tricarboxylate <=> (Z)-But-2-ene-1,2,3-tricarboxylate + H2O (R04425, EC 4.2.1.99). Catalysed by aconitate hydratase 2 / 2-methylisocitrate dehydratase: G7079_07790; aconitate hydratase A / 2-methylisocitrate dehydratase: acnA (G7079_07805).
Step 5: (2S,3R)-3-Hydroxybutane-1,2,3-tricarboxylate <=> Succinate. (2S,3R)-3-Hydroxybutane-1,2,3-tricarboxylate <=> Pyruvate + Succinate (R00409, EC 4.1.3.30). Catalysed by isocitrate/methylisocitrate lyase: aceA (G7079_02045); methylisocitrate lyase: prpB (G7079_11085).
Step 6: Succinate <=> Fumarate. Quinone + Succinate <=> Hydroquinone + Fumarate (R02164, EC 1.3.5.1). Catalysed by succinate dehydrogenase flavoprotein subunit: G7079_06900; succinate dehydrogenase iron-sulfur subunit: G7079_06905; succinate dehydrogenase cytochrome b subunit: sdhC (G7079_06890); succinate dehydrogenase membrane anchor subunit: sdhD (G7079_06895).
Step 7: Fumarate <=> (S)-Malate. (S)-Malate <=> Fumarate + H2O (R01082, EC 4.2.1.2). Catalysed by fumarate hydratase, class I: G7079_06810; fumarate hydratase, class II: G7079_08175.
Step 8: (S)-Malate <=> Oxaloacetate. (S)-Malate + NAD+ <=> Oxaloacetate + NADH + H+ (R00342, EC 1.1.1.37). Catalysed by malate dehydrogenase: G7079_11105.

[Reaction sequence 2]
Step 1: D-Fructose 6-phosphate + D-Glyceraldehyde 3-phosphate <=> D-Erythrose 4-phosphate + D-Xylulose 5-phosphate (R01067, EC 2.2.1.1). Catalysed by transketolase: tkt (G7079_03745).
Step 2: D-Erythrose 4-phosphate + D-Fructose 6-phosphate <=> Sedoheptulose 7-phosphate + D-Glyceraldehyde 3-phosphate. Sedoheptulose 7-phosphate + D-Glyceraldehyde 3-phosphate <=> D-Erythrose 4-phosphate + D-Fructose 6-phosphate (R08575, EC 2.2.1.2). Catalysed by transaldolase: tal (G7079_00515).
Step 3: Sedoheptulose 7-phosphate + D-Glyceraldehyde 3-phosphate <=> D-Ribose 5-phosphate + D-Xylulose 5-phosphate (R01641, EC 2.2.1.1). Catalysed by transketolase: tkt.
Step 4: D-Xylulose 5-phosphate <=> D-Ribulose 5-phosphate. D-Ribulose 5-phosphate <=> D-Xylulose 5-phosphate (R01529, EC 5.1.3.1). Catalysed by ribulose-phosphate 3-epimerase: G7079_12820.
Step 5: D-Ribulose 5-phosphate <=> D-Ribose 5-phosphate. D-Ribose 5-phosphate <=> D-Ribulose 5-phosphate (R01056, EC 5.3.1.6). Catalysed by ribose 5-phosphate isomerase A: rpiA (G7079_03535).

[Reaction sequence 3]
Step 1: beta-D-Glucose 6-phosphate <=> D-Glucono-1,5-lactone 6-phosphate. beta-D-Glucose 6-phosphate + NADP+ <=> D-Glucono-1,5-lactone 6-phosphate + NADPH + H+ (R02736, EC 1.1.1.363, 1.1.1.49). Catalysed by glucose-6-phosphate 1-dehydrogenase: zwf (G7079_06385).
Step 2: D-Glucono-1,5-lactone 6-phosphate <=> 6-Phospho-D-gluconate. D-Glucono-1,5-lactone 6-phosphate + H2O <=> 6-Phospho-D-gluconate (R02035, EC 3.1.1.31). Catalysed by 6-phosphogluconolactonase: pgl (G7079_06380).
Step 3: 6-Phospho-D-gluconate <=> 2-Dehydro-3-deoxy-6-phospho-D-gluconate. 6-Phospho-D-gluconate <=> 2-Dehydro-3-deoxy-6-phospho-D-gluconate + H2O (R02036, EC 4.2.1.12). Catalysed by phosphogluconate dehydratase: G7079_06375.
Step 4: 2-Dehydro-3-deoxy-6-phospho-D-gluconate <=> D-Glyceraldehyde 3-phosphate + Pyruvate (R05605, EC 4.1.2.14). Catalysed by 2-dehydro-3-deoxyphosphogluconate aldolase / (4S)-4-hydroxy-2-oxoglutarate aldolase: G7079_06365.

[Reaction sequence 4]
Step 1: Sulfate <=> Adenylyl sulfate. ATP + Sulfate <=> Diphosphate + Adenylyl sulfate (R00529, EC 2.7.7.4). Catalysed by bifunctional enzyme CysN/CysC: cysN (G7079_07000); sulfate adenylyltransferase subunit 2: cysD (G7079_06995).
Step 2: Adenylyl sulfate <=> 3'-Phosphoadenylyl sulfate. ATP + Adenylyl sulfate <=> ADP + 3'-Phosphoadenylyl sulfate (R00509, EC 2.7.1.25). Catalysed by bifunctional enzyme CysN/CysC: cysN.
Step 3: 3'-Phosphoadenylyl sulfate <=> Sulfite. Thioredoxin + 3'-Phosphoadenylyl sulfate <=> Thioredoxin disulfide + Sulfite + Adenosine 3',5'-bisphosphate (R02021, EC 1.8.4.8). Catalysed by phosphoadenosine phosphosulfate reductase: G7079_04470.
Step 4: Sulfite <=> Hydrogen sulfide. Hydrogen sulfide + 3 NADP+ + 3 H2O <=> Sulfite + 3 NADPH + 3 H+ (R00858, EC 1.8.1.2). Catalysed by sulfite reductase (NADPH) flavoprotein alpha-component: G7079_04480; sulfite reductase (NADPH) hemoprotein beta-component: cysI (G7079_04475).

[Reaction sequence 5 (genes listed for only part of it)]
Step 1: CO2 + D-Ribulose 1,5-bisphosphate <=> 3-Phospho-D-glycerate. Reaction R00024. No gene is listed for this step.
Step 2: 3-Phospho-D-glycerate <=> 3-Phospho-D-glyceroyl phosphate. ATP + 3-Phospho-D-glycerate <=> ADP + 3-Phospho-D-glyceroyl phosphate (R01512, EC 2.7.2.3). Catalysed by phosphoglycerate kinase: G7079_03820.
Step 3: 3-Phospho-D-glyceroyl phosphate <=> D-Glyceraldehyde 3-phosphate. D-Glyceraldehyde 3-phosphate + Orthophosphate + NAD+ <=> 3-Phospho-D-glyceroyl phosphate + NADH + H+ (R01061, EC 1.2.1.12). Catalysed by glyceraldehyde 3-phosphate dehydrogenase (phosphorylating): gap (G7079_03795).
Step 4: D-Glyceraldehyde 3-phosphate <=> Glycerone phosphate (R01015, EC 5.3.1.1). Catalysed by triosephosphate isomerase (TIM): G7079_06690.
Step 5: D-Glyceraldehyde 3-phosphate + Glycerone phosphate <=> D-Fructose 1,6-bisphosphate. D-Fructose 1,6-bisphosphate <=> Glycerone phosphate + D-Glyceraldehyde 3-phosphate (R01068, EC 4.1.2.13). Catalysed by fructose-bisphosphate aldolase, class I: G7079_03830.
Step 6: D-Fructose 1,6-bisphosphate <=> D-Fructose 6-phosphate. D-Fructose 1,6-bisphosphate + H2O <=> D-Fructose 6-phosphate + Orthophosphate (R00762, EC 3.1.3.11). Catalysed by fructose-1,6-bisphosphatase I: G7079_01135.
Step 7: D-Fructose 6-phosphate + D-Glyceraldehyde 3-phosphate <=> D-Erythrose 4-phosphate + D-Xylulose 5-phosphate. Reaction R01067 (tkt), as in step 1 of reaction sequence 2.
Step 8: D-Erythrose 4-phosphate + Glycerone phosphate <=> Sedoheptulose 1,7-bisphosphate. Sedoheptulose 1,7-bisphosphate <=> Glycerone phosphate + D-Erythrose 4-phosphate (R01829, EC 4.1.2.13). Catalysed by fructose-bisphosphate aldolase, class I: G7079_03830.
Step 9: From the product of step 7: D-Erythrose 4-phosphate + D-Fructose 6-phosphate <=> Sedoheptulose 7-phosphate + D-Glyceraldehyde 3-phosphate. Reaction R08575 (tal), as in step 2 of reaction sequence 2.
Step 10: From the product of step 8: Sedoheptulose 1,7-bisphosphate <=> Sedoheptulose 7-phosphate. Reaction R01845. No gene is listed for this step.
Step 11: Sedoheptulose 7-phosphate + D-Glyceraldehyde 3-phosphate <=> D-Ribose 5-phosphate + D-Xylulose 5-phosphate. Reaction R01641 (tkt), as in step 3 of reaction sequence 2.
Step 12: D-Ribose 5-phosphate <=> D-Ribulose 5-phosphate. Reaction R01056 (rpiA), as in step 5 of reaction sequence 2.
Step 13: From the product of step 11: D-Xylulose 5-phosphate <=> D-Ribulose 5-phosphate. Reaction R01529 (G7079_12820), as in step 4 of reaction sequence 2.
Step 14: D-Ribulose 5-phosphate <=> D-Ribulose 1,5-bisphosphate. Reaction R01523. No gene is listed for this step.

[Reaction sequence 6 (genes listed for only part of it)]
Step 1: beta-D-Glucose 6-phosphate <=> D-Glucono-1,5-lactone 6-phosphate. Reaction R02736 (zwf), as in step 1 of reaction sequence 3. Alternatively: beta-D-Glucose 6-phosphate + NAD+ <=> D-Glucono-1,5-lactone 6-phosphate + NADH + H+ (R10907, EC 1.1.1.363). Catalysed by glucose-6-phosphate 1-dehydrogenase: zwf.
Step 2: D-Glucono-1,5-lactone 6-phosphate <=> 6-Phospho-D-gluconate. Reaction R02035 (pgl), as in step 2 of reaction sequence 3.
Step 3: 6-Phospho-D-gluconate <=> D-Ribulose 5-phosphate. Reaction R01528 or R10221. No gene is listed for this step.
Step 4: D-Ribulose 5-phosphate <=> D-Xylulose 5-phosphate. Reaction R01529 (G7079_12820), as in step 4 of reaction sequence 2.
Step 5: From the product of step 3: D-Ribulose 5-phosphate <=> D-Ribose 5-phosphate. Reaction R01056 (rpiA), as in step 5 of reaction sequence 2.
Step 6: D-Ribose 5-phosphate + D-Xylulose 5-phosphate <=> Sedoheptulose 7-phosphate + D-Glyceraldehyde 3-phosphate. Reaction R01641 (tkt), as in step 3 of reaction sequence 2.
Step 7: Sedoheptulose 7-phosphate + D-Glyceraldehyde 3-phosphate <=> D-Erythrose 4-phosphate + D-Fructose 6-phosphate. Reaction R08575 (tal), as in step 2 of reaction sequence 2.
Step 8: D-Erythrose 4-phosphate + D-Xylulose 5-phosphate <=> D-Fructose 6-phosphate + D-Glyceraldehyde 3-phosphate. Reaction R01067 (tkt), as in step 1 of reaction sequence 2.
Step 9: D-Fructose 6-phosphate <=> alpha-D-Glucose 6-phosphate. alpha-D-Glucose 6-phosphate <=> D-Fructose 6-phosphate (R13199, EC 5.3.1.9). Catalysed by glucose-6-phosphate isomerase: pgi (G7079_06475).
Step 10: alpha-D-Glucose 6-phosphate <=> beta-D-Glucose 6-phosphate (R02739, EC 5.3.1.9). Catalysed by glucose-6-phosphate isomerase: pgi.

[Reaction sequence 7 (genes listed for only part of it)]
Step 1: Acetyl-CoA <=> Pyruvate. Reaction R01196 or R10866. No gene is listed for this step.
Step 2: Pyruvate <=> Phosphoenolpyruvate. ATP + Pyruvate + H2O <=> AMP + Phosphoenolpyruvate + Orthophosphate (R00199, EC 2.7.9.2). Catalysed by pyruvate, water dikinase: ppsA (G7079_07660).
Step 3: Phosphoenolpyruvate <=> Oxaloacetate. Orthophosphate + Oxaloacetate <=> H2O + Phosphoenolpyruvate + CO2 (R00345, EC 4.1.1.31). Catalysed by phosphoenolpyruvate carboxylase: ppc (G7079_02490).
Step 4: Oxaloacetate <=> (S)-Malate. Reaction R00342 (G7079_11105), as in step 8 of reaction sequence 1.
Step 5: (S)-Malate <=> Fumarate. Reaction R01082 (G7079_06810, G7079_08175), as in step 7 of reaction sequence 1.
Step 6: Fumarate <=> Succinate. Reaction R02164 (G7079_06900, G7079_06905, sdhC, sdhD), as in step 6 of reaction sequence 1.
Step 7: Succinate <=> Succinyl-CoA. ATP + Succinate + CoA <=> ADP + Orthophosphate + Succinyl-CoA (R00405, EC 6.2.1.5). Catalysed by succinyl-CoA synthetase alpha subunit: sucD (G7079_12075); succinyl-CoA synthetase beta subunit: sucC (G7079_12080).
Step 8: Succinyl-CoA <=> 2-Oxoglutarate. Reaction R01197. No gene is listed for this step.
Step 9: 2-Oxoglutarate <=> Isocitrate. Isocitrate + NADP+ <=> 2-Oxoglutarate + CO2 + NADPH + H+ (R00267, EC 1.1.1.42). Catalysed by isocitrate dehydrogenase: G7079_01335.
Step 10: Isocitrate <=> cis-Aconitate. Isocitrate <=> cis-Aconitate + H2O (R01900, EC 4.2.1.3). Catalysed by aconitate hydratase: acnA; aconitate hydratase 2 / 2-methylisocitrate dehydratase: G7079_07790.
Step 11: cis-Aconitate <=> Citrate. Citrate <=> cis-Aconitate + H2O (R01325, EC 4.2.1.3). Catalysed by aconitate hydratase: acnA; aconitate hydratase 2 / 2-methylisocitrate dehydratase: G7079_07790.
Step 12: Citrate <=> (3S)-Citryl-CoA. Reaction R01322. No gene is listed for this step.
Step 13: (3S)-Citryl-CoA <=> Oxaloacetate + Acetyl-CoA. Reaction R00354. No gene is listed for this step.

[Reaction sequence 8 (genes listed for only part of it)]
Step 1: Nitrate <=> Nitrite. Nitrite + Acceptor + H2O <=> Nitrate + Reduced acceptor (R00798, EC 1.7.99.-). Catalysed by nitrate reductase / nitrite oxidoreductase, alpha subunit: G7079_05950; nitrate reductase / nitrite oxidoreductase, beta subunit: narH (G7079_05945); nitrate reductase gamma subunit: narI (G7079_05935).
Step 2: Nitrite <=> Nitric oxide. Nitric oxide + H2O + Ferricytochrome c <=> Nitrite + Ferrocytochrome c + H+ (R00783, EC 1.7.2.1). Catalysed by nitrite reductase (NO-forming): nirK (G7079_05820). Alternatively: Nitric oxide + H2O + Oxidized azurin <=> Nitrite + Reduced azurin + H+ (R00785, EC 1.7.2.1). Catalysed by nitrite reductase (NO-forming): nirK.
Step 3: Nitric oxide <=> Nitrous oxide. 2 Nitric oxide + 2 Ferrocytochrome c + 2 H+ <=> Nitrous oxide + 2 Ferricytochrome c + H2O (R00294, EC 1.7.2.5). Catalysed by nitric oxide reductase subunit B: G7079_05855.
Step 4: Nitrous oxide <=> Nitrogen. Reaction R02804. No gene is listed for this step.

[Further reactions]
Acetyl-CoA <=> Malonyl-CoA. ATP + Acetyl-CoA + HCO3- <=> ADP + Orthophosphate + Malonyl-CoA (R00742, EC 6.4.1.2). Catalysed by acetyl-CoA carboxylase, biotin carboxylase subunit: accC (G7079_03195); acetyl-CoA carboxylase carboxyl transferase subunit alpha: G7079_05620; acetyl-CoA carboxylase carboxyl transferase subunit beta: G7079_06670; acetyl-CoA carboxylase biotin carboxyl carrier protein: G7079_03200.
3-Hydroxypropionyl-CoA <=> Propenoyl-CoA. 3-Hydroxypropionyl-CoA <=> Propenoyl-CoA + H2O (R03045, EC 4.2.1.17). Catalysed by 3-hydroxyacyl-CoA dehydrogenase / enoyl-CoA hydratase / 3-hydroxybutyryl-CoA epimerase: G7079_09705.
Propenoyl-CoA <=> Propanoyl-CoA. Propanoyl-CoA + NADP+ <=> Propenoyl-CoA + NADPH + H+ (R00919, EC 1.3.1.-). Catalysed by acrylyl-CoA reductase (NADPH): G7079_08225.
Crotonoyl-CoA <=> (S)-3-Hydroxybutanoyl-CoA. (S)-3-Hydroxybutanoyl-CoA <=> Crotonoyl-CoA + H2O (R03026, EC 4.2.1.17). Catalysed by 3-hydroxyacyl-CoA dehydrogenase / enoyl-CoA hydratase / 3-hydroxybutyryl-CoA epimerase: G7079_09705.
(S)-3-Hydroxybutanoyl-CoA <=> Acetoacetyl-CoA. (S)-3-Hydroxybutanoyl-CoA + NAD+ <=> Acetoacetyl-CoA + NADH + H+ (R01975, EC 1.1.1.35). Catalysed by 3-hydroxyacyl-CoA dehydrogenase / enoyl-CoA hydratase / 3-hydroxybutyryl-CoA epimerase: G7079_09705; 3-hydroxyacyl-CoA dehydrogenase: G7079_07520.
Acetoacetyl-CoA <=> Acetyl-CoA. 2 Acetyl-CoA <=> CoA + Acetoacetyl-CoA (R00238, EC 2.3.1.16, 2.3.1.9). Catalysed by acetyl-CoA C-acetyltransferase: G7079_00645, G7079_08970; acetyl-CoA acyltransferase: G7079_07515.
2-Hydroxymuconate semialdehyde <=> 2-Hydroxymuconate. 2-Hydroxymuconate semialdehyde + NAD+ + H2O <=> 2-Hydroxymuconate + NADH + H+ (R02762, EC 1.2.1.85). Catalysed by aminomuconate-semialdehyde/2-hydroxymuconate-6-semialdehyde dehydrogenase: G7079_08025.
2-Hydroxy-2,4-pentadienoate <=> 4-Hydroxy-2-oxopentanoate. 2-Hydroxy-2,4-pentadienoate + H2O <=> 4-Hydroxy-2-oxopentanoate (R02601, EC 4.2.1.80). Catalysed by 2-keto-4-pentenoate hydratase: G7079_00440.
2-Hydroxy-5-methyl-cis,cis-muconic semialdehyde <=> 2-Hydroxy-5-methyl-cis,cis-muconate. 2-Hydroxy-5-methyl-cis,cis-muconic semialdehyde + NAD+ + H2O <=> 2-Hydroxy-5-methyl-cis,cis-muconate + NADH + H+ (R05353, EC 1.2.1.85). Catalysed by aminomuconate-semialdehyde/2-hydroxymuconate-6-semialdehyde dehydrogenase: G7079_08025.
Acetoacetyl-CoA <=> (R)-3-Hydroxybutanoyl-CoA. (R)-3-Hydroxybutanoyl-CoA + NADP+ <=> Acetoacetyl-CoA + NADPH + H+ (R01977, EC 1.1.1.36). Catalysed by acetoacetyl-CoA reductase: G7079_09410.
Oxaloacetate + Acetyl-CoA <=> Citrate. Citrate + CoA <=> Acetyl-CoA + H2O + Oxaloacetate (R00351, EC 2.3.3.1, 2.3.3.5). Catalysed by citrate synthase: G7079_03650; 2-methylcitrate synthase: prpC.
Isocitrate <=> Oxalosuccinate. Isocitrate + NADP+ <=> Oxalosuccinate + NADPH + H+ (R01899, EC 1.1.1.42). Catalysed by isocitrate dehydrogenase: G7079_01335.
Oxalosuccinate <=> 2-Oxoglutarate. Oxalosuccinate <=> 2-Oxoglutarate + CO2 (R00268, EC 1.1.1.42). Catalysed by isocitrate dehydrogenase: G7079_01335.
2-Oxoglutarate <=> L-Glutamate. L-Glutamate + NADP+ + H2O <=> 2-Oxoglutarate + Ammonia + NADPH + H+ (R00248, EC 1.4.1.13). Catalysed by glutamate synthase (NADPH) large chain: gltB (G7079_00750); glutamate synthase (NADPH) small chain: G7079_00755.
Glutaryl-CoA <=> Crotonoyl-CoA. Glutaryl-CoA + Electron-transferring flavoprotein <=> Crotonoyl-CoA + Reduced electron-transferring flavoprotein + CO2 (R02488, EC 1.3.8.6). Catalysed by glutaryl-CoA dehydrogenase: G7079_06860.
L-2-Aminoadipate 6-semialdehyde <=> L-2-Aminoadipate (R13037). Catalysed by L-aminoadipate-semialdehyde dehydrogenase: G7079_09540.
Glycine <=> L-Serine. 5,10-Methylenetetrahydrofolate + Glycine + H2O <=> Tetrahydrofolate + L-Serine (R00945, EC 2.1.2.1). Catalysed by glycine hydroxymethyltransferase: G7079_12370.
2-Phospho-D-glycerate <=> Phosphoenolpyruvate. 2-Phospho-D-glycerate <=> Phosphoenolpyruvate + H2O (R00658, EC 4.2.1.11). Catalysed by enolase 1/2/3: eno (G7079_10595).
trans-Cinnamate <=> cis-3-(3-Carboxyethenyl)-3,5-cyclohexadiene-1,2-diol. trans-Cinnamate + Oxygen + NADH + H+ <=> cis-3-(3-Carboxyethenyl)-3,5-cyclohexadiene-1,2-diol + NAD+ (R06783, EC 1.14.12.19). Catalysed by 3-phenylpropionate/trans-cinnamate dioxygenase ferredoxin component: G7079_04515.
5-Carboxy-2-pentenoyl-CoA <=> (3S)-3-Hydroxyadipyl-CoA. 5-Carboxy-2-pentenoyl-CoA + H2O <=> (3S)-3-Hydroxyadipyl-CoA (R06942, EC 4.2.1.17). Catalysed by 3-hydroxyacyl-CoA dehydrogenase / enoyl-CoA hydratase / 3-hydroxybutyryl-CoA epimerase: G7079_09705.
(3S)-3-Hydroxyadipyl-CoA <=> 3-Oxoadipyl-CoA. (3S)-3-Hydroxyadipyl-CoA + NAD+ <=> 3-Oxoadipyl-CoA + NADH + H+ (R06941, EC 1.1.1.35). Catalysed by 3-hydroxyacyl-CoA dehydrogenase / enoyl-CoA hydratase / 3-hydroxybutyryl-CoA epimerase: G7079_09705.
3-Oxoadipyl-CoA <=> Succinyl-CoA. Succinyl-CoA + Acetyl-CoA <=> CoA + 3-Oxoadipyl-CoA (R00829, EC 2.3.1.16). Catalysed by acetyl-CoA acyltransferase: G7079_07515.
Acetate <=> Acetyl-CoA. ATP + Acetate + CoA <=> AMP + Diphosphate + Acetyl-CoA (R00235, EC 6.2.1.1). Catalysed by acetyl-CoA synthetase: acs (G7079_01635).
10-Formyltetrahydrofolate <=> 5,10-Methenyltetrahydrofolate. 5,10-Methenyltetrahydrofolate + H2O <=> 10-Formyltetrahydrofolate + H+ (R01655, EC 3.5.4.9). Catalysed by methylenetetrahydrofolate dehydrogenase (NADP+) / methenyltetrahydrofolate cyclohydrolase: folD (G7079_07595).
5,10-Methenyltetrahydrofolate <=> 5,10-Methylenetetrahydrofolate. 5,10-Methylenetetrahydrofolate + NADP+ <=> 5,10-Methenyltetrahydrofolate + NADPH (R01220, EC 1.5.1.5). Catalysed by methylenetetrahydrofolate dehydrogenase (NADP+) / methenyltetrahydrofolate cyclohydrolase: folD.
5,10-Methylenetetrahydrofolate <=> 5-Methyltetrahydrofolate. 5-Methyltetrahydrofolate + NAD+ <=> 5,10-Methylenetetrahydrofolate + NADH + H+ (R07168, EC 1.5.1.54). Catalysed by methylenetetrahydrofolate reductase (NADH): metF (G7079_03940).
(2R)-3-Sulfolactate <=> 3-Sulfopyruvate. (2R)-3-Sulfolactate + NAD+ <=> 3-Sulfopyruvate + NADH + H+ (R07136, EC 1.1.1.37). Catalysed by malate dehydrogenase: G7079_11105.
L-Aspartate <=> 4-Phospho-L-aspartate. ATP + L-Aspartate <=> ADP + 4-Phospho-L-aspartate (R00480, EC 2.7.2.4). Catalysed by bifunctional aspartokinase / homoserine dehydrogenase 1: thrA (G7079_09515); bifunctional diaminopimelate decarboxylase / aspartate kinase: G7079_04610.
4-Phospho-L-aspartate <=> L-Aspartate 4-semialdehyde. L-Aspartate 4-semialdehyde + Orthophosphate + NADP+ <=> 4-Phospho-L-aspartate + NADPH + H+ (R02291, EC 1.2.1.11). Catalysed by aspartate-semialdehyde dehydrogenase: G7079_06635.
2-Dehydro-3-deoxy-D-gluconate <=> 2-Dehydro-3-deoxy-6-phospho-D-gluconate. ATP + 2-Dehydro-3-deoxy-D-gluconate <=> ADP + 2-Dehydro-3-deoxy-6-phospho-D-gluconate (R01541, EC 2.7.1.45). Catalysed by 2-dehydro-3-deoxygluconokinase: G7079_00460.
D-Fructose 6-phosphate <=> D-Fructose 1,6-bisphosphate. ATP + D-Fructose 6-phosphate <=> ADP + D-Fructose 1,6-bisphosphate (R00756, EC 2.7.1.11). Catalysed by ATP-dependent phosphofructokinase / diphosphate-dependent phosphofructokinase: G7079_03415.
(S)-Malate <=> Pyruvate + CO2. (S)-Malate + NADP+ <=> Pyruvate + CO2 + NADPH + H+ (R00216, EC 1.1.1.40). Catalysed by malate dehydrogenase (oxaloacetate-decarboxylating)(NADP+): G7079_02575.
3-(Methylthio)propanoyl-CoA <=> 3-(Methylthio)acryloyl-CoA. 3-(Methylthio)propanoyl-CoA + Acceptor <=> 3-(Methylthio)acryloyl-CoA + Reduced acceptor (R11130, EC 1.3.99.41). Catalysed by 3-(methylsulfanyl)propanoyl-CoA dehydrogenase: G7079_04765.
Nitrate <=> Nitrite. Nitrate + Hydroquinone <=> Nitrite + Quinone + H2O (R09497, EC 1.7.5.1). Catalysed by nitrate reductase / nitrite oxidoreductase, alpha subunit: G7079_05950; nitrate reductase / nitrite oxidoreductase, beta subunit: narH; nitrate reductase gamma subunit: narI.
Fumarate + Acetoacetate <=> 4-Fumarylacetoacetate. Acetoacetate + Fumarate <=> 4-Fumarylacetoacetate + H2O (R01364, EC 3.7.1.2). Catalysed by fumarylacetoacetate (FAA) hydrolase: G7079_12700.
(S)-Malate <=> Glyoxylate. (S)-Malate + CoA <=> Acetyl-CoA + H2O + Glyoxylate (R00472, EC 2.3.3.9). Catalysed by malate synthase: G7079_02040.
Pyruvate <=> Phosphoenolpyruvate. ATP + Pyruvate <=> ADP + Phosphoenolpyruvate (R00200, EC 2.7.1.40). Catalysed by pyruvate kinase: pyk (G7079_03825).
Pyruvate <=> Acetyl-CoA. Pyruvate + CoA + NAD+ <=> Acetyl-CoA + CO2 + NADH + H+ (R00209, EC 1.2.1.104). Catalysed by pyruvate dehydrogenase E1 component: aceE (G7079_02580); dihydrolipoyl dehydrogenase: lpdA (G7079_02755), lpdA (G7079_08210), G7079_11100; pyruvate dehydrogenase E2 component (dihydrolipoyllysine-residue acetyltransferase): G7079_02745.

The pathway described above: Microbial metabolism in diverse environments - Thermomonas sp. HDW16
KEGG pathway theh01120
Class: Pathway map
